# Cardiolipin Biosynthesis CL(18:1(9Z)/14:0/22:5(7Z,10Z,13Z,16Z,19Z)/22:5(4Z,7Z,10Z,13Z,16Z)) (SMP0651903)

Organism: Rattus norvegicus
Category: Metabolite Pathway / Metabolic

## Summary
Cardiolipin (CL) is an important component of the inner mitochondrial membrane where it constitutes about 20% of the total lipid composition. It is essential for the optimal function of numerous enzymes that are involved in mitochondrial energy metabolism (Wikipedia). Cardiolipin biosynthesis occurs mainly in the mitochondria, but there also exists an alternative synthesis route for CDP-diacylglycerol that takes place in the endoplasmic reticulum. This second route may supplement this pathway. All membrane-localized enzymes are coloured dark green in the image. First, dihydroxyacetone phosphate (or glycerone phosphate) from glycolysis is used by the cytosolic enzyme glycerol-3-phosphate dehydrogenase [NAD(+)] to synthesize sn-glycerol 3-phosphate. Second, the mitochondrial outer membrane enzyme glycerol-3-phosphate acyltransferase esterifies an acyl-group to the sn-1 position of sn-glycerol 3-phosphate to form 1-acyl-sn-glycerol 3-phosphate (lysophosphatidic acid or LPA). Third, the enzyme 1-acyl-sn-glycerol-3-phosphate acyltransferase converts LPA into phosphatidic acid (PA or 1,2-diacyl-sn-glycerol 3-phosphate) by esterifying an acyl-group to the sn-2 position of the glycerol backbone. PA is then transferred to the inner mitochondrial membrane to continue cardiolipin synthesis. Fourth, magnesium-dependent phosphatidate cytidylyltransferase catalyzes the conversion of PA into CDP-diacylglycerol. Fifth, CDP-diacylglycerol--glycerol-3-phosphate 3-phosphatidyltransferase synthesizes phosphatidylglycerophosphate (PGP). Sixth, phosphatidylglycerophosphatase and protein-tyrosine phosphatase dephosphorylates PGP to form phosphatidylglycerol (PG). Last, cardiolipin synthase catalyzes the synthesis of cardiolipin by transferring a phosphatidyl group from a second CDP-diacylglycerol to PG. It requires a divalent metal cation cofactor.

## References
PMID 15057822, PMID 22673903, PMID 15489334, PMID 15632090